One subsystem of AGORA2 Escherichia coli EC4203, a genome-scale metabolic model of Escherichia coli EC4203, version 2.01: 28 reactions and 18 genes.

- 2-Octaprenyl-3-methyl-6-methoxy-1,4-benzoquinone + NADPH + O2 => H2O + NADP+ + 2-Octaprenyl-3-methyl-5-hydroxy-6-methoxy-1,4-benzoquinone in the cytosol. oxidoreductase (EC 1.14.13.-), encoded by 1005523.3.688_16.peg.
- S-Adenosyl-L-methionine + 2-Octaprenyl-3-methyl-5-hydroxy-6-methoxy-1,4-benzoquinone <=> S-Adenosyl-L-homocysteine + Ubiquinone-8 in the cytosol. 3-demethylubiquinone-9 3-o-methyltransferase (EC 2.1.1.64), encoded by 1005523.3.2847_11.peg or 1005523.3.2847_11.peg.
- S-Adenosyl-L-homocysteine + Menaquinol 7 + NADP+ => 2-Demethylmenaquinone 7 + S-Adenosyl-L-methionine + NADPH in the cytosol. S-adenosylmethione,2-demthylmenaquinone methyltransferase (menaquinone 7), no gene assigned.
- 2-Demethylmenaquinone 7 + CO2 + NADH + Diphosphate => 1,4-Dihydroxy-2-naphthoate + all-trans-Heptaprenyl diphosphate + NAD+ in the cytosol. 1,4-dihydroxy-2-naphthoate polyprenyltransferase (EC 2.5.1.74), no gene assigned.
- 1,4-Dihydroxy-2-naphthoate + Phytyl diphosphate <=> CO2 + Demethylphylloquinone + H+ + Diphosphate in the cytosol. 1,4-dihydroxy-2-naphthoate octaprenyltransferase (EC 2.5.1.74), encoded by WP_001308187.1.
- 1,4-Dihydroxy-2-naphthoate + all-trans-Octaprenyl diphosphate => 2-Demethylmenaquinone 8 + CO2 + H+ + Diphosphate in the cytosol. 1,4-dihydroxy-2-naphthoate octaprenyltransferase, encoded by 1005523.3.4706.peg.
- 2-Demethylmenaquinone 8 + S-Adenosyl-L-methionine <=> S-Adenosyl-L-homocysteine + H+ + Menaquinone 8 in the cytosol. S-adenosylmethione:2-demthylmenaquinone methyltransferase (menaquinone 8), encoded by 1005523.3.4603.peg.
- 1,4-Dihydroxy-2-naphthoate + H+ + all-trans-Octaprenyl diphosphate => 2-Demethylmenaquinol 8 + CO2 + Diphosphate in the cytosol. 1,4-dihydroxy-2-naphthoate octaprenyltransferase (EC 2.5.1.74), encoded by WP_001308187.1.
- 2-Demethylmenaquinol 8 + S-Adenosyl-L-methionine => S-Adenosyl-L-homocysteine + H+ + Menaquinol 8 in the cytosol. S-adenosylmethione:2-demthylmenaquinole methyltransferase (menaquinone 8) (EC 2.1.1.163), no gene assigned.
- 2-Octaprenyl-3-methyl-5-hydroxy-6-methoxy-1,4-benzoquinol + S-Adenosyl-L-methionine => S-Adenosyl-L-homocysteine + H+ + Ubiquinol-8 in the cytosol. 3-Dimethylubiquinonol 3-methyltransferase (EC 2.1.1.64), no gene assigned.
- 2-Octaprenyl-6-hydroxyphenol + S-Adenosyl-L-methionine => 2-Octaprenyl-6-methoxyphenol + S-Adenosyl-L-homocysteine + H+ in the cytosol. 2-octaprenyl-6-hydroxyphenol methylase (EC 2.1.1.222, 2.1.1.64), encoded by 1005523.3.2847_11.peg or 1005523.3.2847_11.peg.
- 2-Octaprenyl-6-methoxyphenol + O2 => 2-Octaprenyl-6-methoxy-1,4-benzoquinone + H2O in the cytosol. 2-octaprenyl-6-methoxyphenol hydroxylase (EC 1.14.13.-), encoded by 1005523.3.3603.peg.
- 2-Octaprenyl-6-methoxyphenol + 2 ATP + 3 H2O + NAD+ => 2-Octaprenyl-6-methoxy-1,4-benzoquinol + 2 ADP + 3 H+ + NADH + 2 phosphate in the cytosol. 2-octaprenyl-6-methoxyphenol hydroxylase (anaerobic) (EC 1.14.13.-), no gene assigned.
- 2-Octaprenyl-6-methoxy-1,4-benzoquinol + S-Adenosyl-L-methionine => 2-Octaprenyl-3-methyl-6-methoxy- 1,4-benzoquinol + S-Adenosyl-L-homocysteine + H+ in the cytosol. 2-Octaprenyl-6-methoxy-benzoquinol methylase (EC 2.1.1.201), no gene assigned.
- 2-Octaprenyl-3-methyl-6-methoxy- 1,4-benzoquinol + 2 ATP + 3 H2O + NAD+ => 2-Octaprenyl-3-methyl-5-hydroxy-6-methoxy-1,4-benzoquinol + 2 ADP + 3 H+ + NADH + 2 phosphate in the cytosol. 2-Octaprenyl-3-methyl-6-methoxy-1,4-benzoquinol hydroxylase (anaerobic) (EC 1.14.13.-), no gene assigned.
- chorismate => 4-hydroxybenzoate + Pyruvate in the cytosol. Chorismate pyruvate lyase (EC 4.1.3.40), encoded by 1005523.3.4816_1.peg.
- 4-hydroxybenzoate + all-trans-Octaprenyl diphosphate => 3-Octaprenyl-4-hydroxybenzoate + Diphosphate in the cytosol. Hydroxybenzoate octaprenyltransferase (EC 2.5.1.39), encoded by 1005523.3.4817_4.peg.
- 3-Octaprenyl-4-hydroxybenzoate + H+ => 2-Octaprenylphenol + CO2 in the cytosol. Octaprenyl-hydroxybenzoate decarboxylase (EC 4.1.1.-), encoded by 1005523.3.4611_6.peg.
- 2-Octaprenylphenol + 2 ATP + 3 H2O + NAD+ => 2-Octaprenyl-6-hydroxyphenol + 2 ADP + 3 H+ + NADH + 2 phosphate in the cytosol. 2-Octaprenylphenol hydroxylase (anaerobic), no gene assigned.
- 2-Oxoglutarate + H+ + Isochorismate <=> 2-Succinyl-6-hydroxy-2,4-cyclohexadiene-1-carboxylate + CO2 + Pyruvate in the cytosol. 2 succinyl 6 hydroxy 2 4 cyclohexadiene 1 carboxylate synthase (EC 4.2.99.20, 2.2.1.9), no gene assigned.
- 2-Succinyl-6-hydroxy-2,4-cyclohexadiene-1-carboxylate => H2O + o-Succinylbenzoate in the cytosol. O-succinylbenzoate-CoA synthase (EC 4.2.1.-), encoded by 1005523.3.2881.peg.
- ATP + CoA + o-Succinylbenzoate => AMP + Diphosphate + O-Succinylbenzoyl-CoA in the cytosol. o-succinylbenzoate-CoA ligase (EC 6.2.1.26), encoded by 1005523.3.2880.peg.
- H+ + O-Succinylbenzoyl-CoA => 1,4-Dihydroxy-2-naphthoyl-CoA + H2O in the cytosol. 1,4-dihydroxy-2-naphthoyl-CoA synthase, encoded by ECEC4203_RS11420.
- 1,4-Dihydroxy-2-naphthoyl-CoA + H2O => CoA + 1,4-Dihydroxy-2-naphthoate + H+ in the cytosol. 1,4-dihydroxy-2-naphthoyl-CoA hydrolase, encoded by 1005523.3.2107.peg.
- O-Succinylbenzoyl-CoA => CoA + 1,4-Dihydroxy-2-naphthoate in the cytosol. naphthoate synthase (EC 4.1.3.36), encoded by 1005523.3.2882.peg.
- chorismate <=> Isochorismate in the cytosol. isochorismate synthase (EC 5.4.99.6), encoded by 1005523.3.613.peg or 1005523.3.2885.peg.
- 2-Oxoglutarate + H+ + Isochorismate => 2-Succinyl-5-enolpyruvyl-6-hydroxy-3-cyclohexene-1-carboxylate + CO2 in the cytosol. 2-succinyl-5-enolpyruvyl-6-hydroxy-3-cyclohexene-1-carboxylic-acid synthase (EC 2.2.1.9), encoded by 1005523.3.2884.peg.
- 2-Succinyl-5-enolpyruvyl-6-hydroxy-3-cyclohexene-1-carboxylate => 2-Succinyl-6-hydroxy-2,4-cyclohexadiene-1-carboxylate + Pyruvate in the cytosol. 2-succinyl-6-hydroxy-2,4-cyclohexadiene-1-carboxylate synthase (EC 4.2.99.20), encoded by 1005523.3.2883.peg.

Genes: 1005523.3.688_16.peg, 1005523.3.3603.peg, 1005523.3.4603.peg, 1005523.3.4816_1.peg, WP_001308187.1, 1005523.3.4706.peg, ECEC4203_RS11420, 1005523.3.2847_11.peg, 1005523.3.4817_4.peg, 1005523.3.613.peg, 1005523.3.2885.peg, 1005523.3.2107.peg, 1005523.3.2882.peg, 1005523.3.4611_6.peg, 1005523.3.2884.peg, 1005523.3.2883.peg, 1005523.3.2880.peg, 1005523.3.2881.peg

Subsystem: Ubiquinone and other terpenoid-quinone biosynthesis